Pathway: Carbon fixation in photosynthetic organisms - Chlamydia trachomatis L2b/Ams5
KEGG pathway ctlz00710
Organism: Chlamydia trachomatis L2b/Ams5 (Prokaryotes > Bacteria > Chlamydiota > Chlamydia)
The steps and any description are KEGG's general ones. This genome's genes are matched to them by orthology.
Class: Metabolism > Energy metabolism

Reductive pentose phosphate cycle (Calvin cycle) (module M00165, partly present):
Step 1: CO2 + D-Ribulose 1,5-bisphosphate => 3-Phospho-D-glycerate. Reaction R00024. No gene is listed for this step.
Step 2: 3-Phospho-D-glycerate => 3-Phospho-D-glyceroyl phosphate. ATP + 3-Phospho-D-glycerate <=> ADP + 3-Phospho-D-glyceroyl phosphate (R01512, EC 2.7.2.3). Catalysed by phosphoglycerate kinase: L2BAMS5_00733.
Step 3: 3-Phospho-D-glyceroyl phosphate => D-Glyceraldehyde 3-phosphate. D-Glyceraldehyde 3-phosphate + Orthophosphate + NAD+ <=> 3-Phospho-D-glyceroyl phosphate + NADH + H+ (R01061, EC 1.2.1.12). Catalysed by glyceraldehyde 3-phosphate dehydrogenase (phosphorylating): L2BAMS5_00532.
Step 4: D-Glyceraldehyde 3-phosphate <=> Glycerone phosphate (R01015, EC 5.3.1.1). Catalysed by triosephosphate isomerase (TIM): L2BAMS5_00338.
Step 5: D-Glyceraldehyde 3-phosphate + Glycerone phosphate => D-Fructose 1,6-bisphosphate. D-Fructose 1,6-bisphosphate <=> Glycerone phosphate + D-Glyceraldehyde 3-phosphate (R01068, EC 4.1.2.13). Catalysed by fructose-bisphosphate aldolase, class I: L2BAMS5_00219.
Step 6: D-Fructose 1,6-bisphosphate => D-Fructose 6-phosphate. Reaction R00762. No gene is listed for this step.
Step 7: D-Fructose 6-phosphate + D-Glyceraldehyde 3-phosphate <=> D-Erythrose 4-phosphate + D-Xylulose 5-phosphate (R01067, EC 2.2.1.1). Catalysed by transketolase: L2BAMS5_00798.
Step 8: D-Erythrose 4-phosphate + Glycerone phosphate => Sedoheptulose 1,7-bisphosphate. Sedoheptulose 1,7-bisphosphate <=> Glycerone phosphate + D-Erythrose 4-phosphate (R01829, EC 4.1.2.13). Catalysed by fructose-bisphosphate aldolase, class I: L2BAMS5_00219.
Step 9: From the product of step 7: D-Erythrose 4-phosphate + D-Fructose 6-phosphate => Sedoheptulose 7-phosphate + D-Glyceraldehyde 3-phosphate. Sedoheptulose 7-phosphate + D-Glyceraldehyde 3-phosphate <=> D-Erythrose 4-phosphate + D-Fructose 6-phosphate (R08575, EC 2.2.1.2). Catalysed by transaldolase: L2BAMS5_00319.
Step 10: From the product of step 8: Sedoheptulose 1,7-bisphosphate => Sedoheptulose 7-phosphate. Reaction R01845. No gene is listed for this step.
Step 11: Sedoheptulose 7-phosphate + D-Glyceraldehyde 3-phosphate <=> D-Ribose 5-phosphate + D-Xylulose 5-phosphate (R01641, EC 2.2.1.1). Catalysed by transketolase: L2BAMS5_00798.
Step 12: D-Ribose 5-phosphate <=> D-Ribulose 5-phosphate (R01056, EC 5.3.1.6). Catalysed by ribose 5-phosphate isomerase A: L2BAMS5_00217.
Step 13: From the product of step 11: D-Xylulose 5-phosphate => D-Ribulose 5-phosphate. D-Ribulose 5-phosphate <=> D-Xylulose 5-phosphate (R01529, EC 5.1.3.1). Catalysed by ribulose-phosphate 3-epimerase: L2BAMS5_00123.
Step 14: D-Ribulose 5-phosphate => D-Ribulose 1,5-bisphosphate. Reaction R01523. No gene is listed for this step.

Further reactions:
- Oxaloacetate => (S)-Malate. (S)-Malate + NAD+ <=> Oxaloacetate + NADH + H+ (R00342, EC 1.1.1.37). Catalysed by malate dehydrogenase: L2BAMS5_00390.
